Path2Models BMID000000142194: Fatty acid degradation
Organism: Methylophaga sp. (strain JAM1)
2 reactions and 2 genes.
The model assigns no subsystems; reactions are grouped by the KEGG pathway of their KEGG reaction, so a group may be only a fragment of its pathway. Arrows are two-way because the pipeline did not curate directions.

reaction | equation | compartment | EC | gene rule | PMID
MNXR59248_i: Long-chain-fatty-acid:[acyl-carrier-protein] ligase (AMP-forming) | ATP + oleate + holo-[acyl-carrier protein] <=> diphosphate(3-) + AMP + acyl-[acyl-carrier protein] | intracellular | 6.2.1.20 | Q7A_663 | -
MNXR2003_i: Palmitate:CoA ligase (AMP-forming) | diphosphate(3-) + AMP + palmitoyl-CoA <=> palmitate + CoA + ATP | intracellular | 6.2.1.12, 6.2.1.3 | Q7A_2190 | -